One subsystem of AGORA2 Escherichia coli ED1a, a genome-scale metabolic model of Escherichia coli ED1a, version 2.01: 13 reactions and 24 genes.

1. galactose-6-phosphate isomerase, EC 5.3.1.26
   6-Phospho-D-galactose <=> D-Tagatose 6-phosphate  (cytosol)
   Genes: WP_000151734.1 or ECED1_RS00320
   MetaNetX MNXR55526

2. galactonate dehydratase, EC 4.2.1.6
   D-Galactonate => 2-Dehydro-3-deoxy-D-galactonate + H2O  (cytosol)
   Genes: ECED1_RS22070 or ECED1_RS22070
   MetaNetX MNXR2500

3. 2-dehydro-3-deoxygalactonokinase, EC 2.7.1.58
   2-Dehydro-3-deoxy-D-galactonate + ATP => 2-Dehydro-3-deoxy-D-galactonate 6-phosphate + ADP + H+  (cytosol)
   Genes: ECED1_RS22855 or ECED1_RS22080
   MetaNetX MNXR33792

4. 2-dehydro-3-deoxy-6-phosphogalactonate aldolase, EC 4.1.2.21
   2-Dehydro-3-deoxy-D-galactonate 6-phosphate <=> Glyceraldehyde 3-phosphate + Pyruvate  (cytosol)
   Genes: (ECED1_RS22850 or ECED1_RS22075) or ECED1_RS18805
   MetaNetX MNXR55208

5. Tagatose-bisphosphate aldolase, EC 4.1.2.40
   D-Tagatose 1,6-biphosphate <=> Dihydroxyacetone phosphate + Glyceraldehyde 3-phosphate  (cytosol)
   Genes: ECED1_RS19175
   MetaNetX MNXR51075

6. 3-Ketolactose galactohydrolase
   3-Ketolactose + H2O <=> 3-Keto-beta-D-galactose + beta D-glucose  (cytosol)
   Genes: ECED1_RS01855

7. b-galactosidase, EC 3.2.1.23
   H2O + Lactose => D-Galactose + D-glucose  (cytosol)
   Genes: ECED1_RS01855 or ECED1_RS01855
   MetaNetX MNXR93705

8. Galactokinase, EC 2.7.1.6
   ATP + D-Galactose => ADP + D-galactopyranose 1-phosphate + H+  (cytosol)
   Genes: WP_000053431.1 or ECED1_RS03650
   MetaNetX MNXR32659

9. Galactose-1-Phosphate Uridylyltransferase, EC 2.7.7.10, 2.7.7.64
   D-galactopyranose 1-phosphate + H+ + UTP <=> Diphosphate + UDP-D-galactose(2-)  (cytosol)
   Genes: ECED1_RS03655 or WP_000191499.1
   Rhea 14212; KEGG R00502; MetaNetX MNXR100014

10. UDPglucose 4-Epimerase, EC 5.1.3.2
   UDPglucose <=> UDP-D-galactose(2-)  (cytosol)
   Genes: WP_000026029.1 or WP_001265443.1 or ECED1_RS12095 or ECED1_RS12105 or ECED1_RS03660
   KEGG R00291; MetaNetX MNXR105057

11. UDPglucose-Hexose-1-Phosphate Uridylyltransferase, EC 2.7.7.12
   D-galactopyranose 1-phosphate + UDPglucose <=> D-Glucose 1-phosphate + UDP-D-galactose(2-)  (cytosol)
   KEGG R00955; MetaNetX MNXR105090

12. UTP-Glucose-1-Phosphate Uridylyltransferase, EC 2.7.7.9
   D-Glucose 1-phosphate + H+ + UTP <=> Diphosphate + UDPglucose  (cytosol)
   Genes: ECED1_RS07000 or WP_000183060.1 or ECED1_RS12100 or WP_000718993.1
   MetaNetX MNXR69105

13. 1,4-Lactone hydroxyacylhydrolase
   1,4-Lactone + H2O <=> 4-Hydroxyacid + H+  (cytosol)
   Genes: WP_000635528.1

Genes: ECED1_RS22855, ECED1_RS22080, ECED1_RS22850, ECED1_RS22075, ECED1_RS18805, WP_000151734.1, ECED1_RS00320, ECED1_RS22070, WP_000053431.1, ECED1_RS03650, ECED1_RS03655, WP_000191499.1, ECED1_RS07000, WP_000183060.1, ECED1_RS12100, WP_000718993.1, ECED1_RS01855, WP_000635528.1, ECED1_RS19175, WP_000026029.1, WP_001265443.1, ECED1_RS12095, ECED1_RS12105, ECED1_RS03660

Subsystem: Galactose metabolism